Biosynthesis of secondary metabolites - Fusarium oxysporum (part 1 of 3)
KEGG pathway fox01110
Organism: Fusarium oxysporum (Eukaryotes > Fungi > Ascomycetes > Sordariomycetes)
Projected from a reference pathway through KEGG orthologs, so not all of it need apply to this organism.
Class: Pathway map

[Valine/isoleucine biosynthesis, pyruvate => valine / 2-oxobutanoate => isoleucine (module M00019, complete in this genome)]
Step 1: Pyruvate <=> (S)-2-Acetolactate. (S)-2-Acetolactate + CO2 <=> 2 Pyruvate (R00226, EC 2.2.1.6). Catalysed by acetolactate synthase I/II/III large subunit: FOXG_11556; acetolactate synthase I/III small subunit: FOXG_08032.
Step 2: (S)-2-Acetolactate <=> 3-Hydroxy-3-methyl-2-oxobutanoic acid (R05071, EC 1.1.1.86). Catalysed by ketol-acid reductoisomerase: FOXG_05288.
Step 3: 3-Hydroxy-3-methyl-2-oxobutanoic acid <=> (R)-2,3-Dihydroxy-3-methylbutanoate. (R)-2,3-Dihydroxy-3-methylbutanoate + NADP+ <=> 3-Hydroxy-3-methyl-2-oxobutanoic acid + NADPH + H+ (R04440, EC 1.1.1.86). Catalysed by ketol-acid reductoisomerase: FOXG_05288.
* Alternative to steps 2-3: (S)-2-Acetolactate => (R)-2,3-Dihydroxy-3-methylbutanoate. (R)-2,3-Dihydroxy-3-methylbutanoate + NADP+ <=> (S)-2-Acetolactate + NADPH + H+ (R04439, EC 1.1.1.86). Catalysed by ketol-acid reductoisomerase: FOXG_05288.
Step 4: (R)-2,3-Dihydroxy-3-methylbutanoate <=> 3-Methyl-2-oxobutanoic acid. (R)-2,3-Dihydroxy-3-methylbutanoate <=> 3-Methyl-2-oxobutanoic acid + H2O (R04441, EC 4.2.1.9). Catalysed by dihydroxy-acid dehydratase: FOXG_04395, FOXG_10328, FOXG_17230.
Step 5: 3-Methyl-2-oxobutanoic acid <=> L-Valine. L-Valine + 2-Oxoglutarate <=> 3-Methyl-2-oxobutanoic acid + L-Glutamate (R01214, EC 2.6.1.42). Catalysed by branched-chain amino acid aminotransferase: FOXG_06208, FOXG_08699, FOXG_11975, FOXG_13660, FOXG_15207.
Step 6: New starting compound: 2-Oxobutanoate <=> (S)-2-Aceto-2-hydroxybutanoate. Pyruvate + 2-Oxobutanoate <=> (S)-2-Aceto-2-hydroxybutanoate + CO2 (R08648, EC 2.2.1.6). Catalysed by acetolactate synthase I/II/III large subunit: FOXG_11556; acetolactate synthase I/III small subunit: FOXG_08032.
Step 7: (S)-2-Aceto-2-hydroxybutanoate <=> (R)-3-Hydroxy-3-methyl-2-oxopentanoate (R05069, EC 1.1.1.86). Catalysed by ketol-acid reductoisomerase: FOXG_05288.
Step 8: (R)-3-Hydroxy-3-methyl-2-oxopentanoate <=> (R)-2,3-Dihydroxy-3-methylpentanoate. (R)-2,3-Dihydroxy-3-methylpentanoate + NADP+ <=> (R)-3-Hydroxy-3-methyl-2-oxopentanoate + NADPH + H+ (R05068, EC 1.1.1.86). Catalysed by ketol-acid reductoisomerase: FOXG_05288.
Step 9: (R)-2,3-Dihydroxy-3-methylpentanoate <=> (S)-3-Methyl-2-oxopentanoic acid. (R)-2,3-Dihydroxy-3-methylpentanoate <=> (S)-3-Methyl-2-oxopentanoic acid + H2O (R05070, EC 4.2.1.9). Catalysed by dihydroxy-acid dehydratase: FOXG_04395, FOXG_10328, FOXG_17230.
Step 10: (S)-3-Methyl-2-oxopentanoic acid <=> L-Isoleucine. L-Isoleucine + 2-Oxoglutarate <=> (S)-3-Methyl-2-oxopentanoic acid + L-Glutamate (R02199, EC 2.6.1.42). Catalysed by branched-chain amino acid aminotransferase: FOXG_06208, FOXG_08699, FOXG_11975, FOXG_13660, FOXG_15207.

[Histidine biosynthesis, PRPP => histidine (module M00026, complete in this genome)]
Step 1: 5-Phospho-alpha-D-ribose 1-diphosphate <=> 1-(5-Phospho-D-ribosyl)-ATP. 1-(5-Phospho-D-ribosyl)-ATP + Diphosphate <=> ATP + 5-Phospho-alpha-D-ribose 1-diphosphate (R01071, EC 2.4.2.17). Catalysed by ATP phosphoribosyltransferase: FOXG_00015.
Step 2: 1-(5-Phospho-D-ribosyl)-ATP <=> Phosphoribosyl-AMP. 1-(5-Phospho-D-ribosyl)-ATP + H2O <=> Phosphoribosyl-AMP + Diphosphate (R04035, EC 3.6.1.31). Catalysed by phosphoribosyl-ATP pyrophosphohydrolase / phosphoribosyl-AMP cyclohydrolase / histidinol dehydrogenase: FOXG_00827.
Step 3: Phosphoribosyl-AMP <=> 5-(5-Phospho-D-ribosylaminoformimino)-1-(5-phosphoribosyl)-imidazole-4-carboxamide. Phosphoribosyl-AMP + H2O <=> 5-(5-Phospho-D-ribosylaminoformimino)-1-(5-phosphoribosyl)-imidazole-4-carboxamide (R04037, EC 3.5.4.19). Catalysed by phosphoribosyl-ATP pyrophosphohydrolase / phosphoribosyl-AMP cyclohydrolase / histidinol dehydrogenase: FOXG_00827.
Step 4: 5-(5-Phospho-D-ribosylaminoformimino)-1-(5-phosphoribosyl)-imidazole-4-carboxamide <=> N-(5'-Phospho-D-1'-ribulosylformimino)-5-amino-1-(5''-phospho-D-ribosyl)-4-imidazolecarboxamide (R04640, EC 5.3.1.16). Catalysed by phosphoribosylformimino-5-aminoimidazole carboxamide ribotide isomerase: FOXG_02098.
Step 5: N-(5'-Phospho-D-1'-ribulosylformimino)-5-amino-1-(5''-phospho-D-ribosyl)-4-imidazolecarboxamide <=> D-erythro-1-(Imidazol-4-yl)glycerol 3-phosphate. N-(5'-Phospho-D-1'-ribulosylformimino)-5-amino-1-(5''-phospho-D-ribosyl)-4-imidazolecarboxamide + L-Glutamine <=> D-erythro-1-(Imidazol-4-yl)glycerol 3-phosphate + 1-(5'-Phosphoribosyl)-5-amino-4-imidazolecarboxamide + L-Glutamate (R04558, EC 4.3.2.10). Catalysed by imidazole glycerol-phosphate synthase: FOXG_05335.
Step 6: D-erythro-1-(Imidazol-4-yl)glycerol 3-phosphate <=> 3-(Imidazol-4-yl)-2-oxopropyl phosphate. D-erythro-1-(Imidazol-4-yl)glycerol 3-phosphate <=> 3-(Imidazol-4-yl)-2-oxopropyl phosphate + H2O (R03457, EC 4.2.1.19). Catalysed by imidazoleglycerol-phosphate dehydratase: FOXG_07803.
Step 7: 3-(Imidazol-4-yl)-2-oxopropyl phosphate <=> L-Histidinol phosphate. L-Histidinol phosphate + 2-Oxoglutarate <=> 3-(Imidazol-4-yl)-2-oxopropyl phosphate + L-Glutamate (R03243, EC 2.6.1.9). Catalysed by histidinol-phosphate aminotransferase: FOXG_06353.
Step 8: L-Histidinol phosphate <=> L-Histidinol. L-Histidinol phosphate + H2O <=> L-Histidinol + Orthophosphate (R03013, EC 3.1.3.15). Catalysed by histidinol-phosphatase (PHP family): FOXG_09251.
Step 9: L-Histidinol <=> L-Histidinal. L-Histidinol + NAD+ <=> L-Histidinal + NADH + H+ (R03012, EC 1.1.1.23). Catalysed by phosphoribosyl-ATP pyrophosphohydrolase / phosphoribosyl-AMP cyclohydrolase / histidinol dehydrogenase: FOXG_00827.
Step 10: L-Histidinal <=> L-Histidine. L-Histidinal + H2O + NAD+ <=> L-Histidine + NADH + H+ (R01163, EC 1.1.1.23). Catalysed by phosphoribosyl-ATP pyrophosphohydrolase / phosphoribosyl-AMP cyclohydrolase / histidinol dehydrogenase: FOXG_00827.

[Heme biosynthesis, animals and fungi, glycine => heme (module M00868, complete in this genome)]
Step 1: Glycine <=> 5-Aminolevulinate. Succinyl-CoA + Glycine <=> 5-Aminolevulinate + CoA + CO2 (R00830, EC 2.3.1.37). Catalysed by 5-aminolevulinate synthase: FOXG_02151.
Step 2: 5-Aminolevulinate <=> Porphobilinogen. 2 5-Aminolevulinate <=> Porphobilinogen + 2 H2O (R00036, EC 4.2.1.24). Catalysed by porphobilinogen synthase: FOXG_05445.
Step 3: Porphobilinogen <=> Hydroxymethylbilane. 4 Porphobilinogen + H2O <=> Hydroxymethylbilane + 4 Ammonia (R00084, EC 2.5.1.61). Catalysed by hydroxymethylbilane synthase: FOXG_09030.
Step 4: Hydroxymethylbilane <=> Uroporphyrinogen III. Hydroxymethylbilane <=> Uroporphyrinogen III + H2O (R03165, EC 4.2.1.75). Catalysed by uroporphyrinogen-III synthase: FOXG_08142.
Step 5: Uroporphyrinogen III <=> Coproporphyrinogen III. Uroporphyrinogen III <=> Coproporphyrinogen III + 4 CO2 (R03197, EC 4.1.1.37). Catalysed by uroporphyrinogen decarboxylase: FOXG_17784.
Step 6: Coproporphyrinogen III <=> Protoporphyrinogen IX. Coproporphyrinogen III + Oxygen <=> Protoporphyrinogen IX + 2 CO2 + 2 H2O (R03220, EC 1.3.3.3). Catalysed by coproporphyrinogen III oxidase: FOXG_12664.
Step 7: Protoporphyrinogen IX <=> Protoporphyrin. Protoporphyrinogen IX + 3 Oxygen <=> Protoporphyrin + 3 Hydrogen peroxide (R03222, EC 1.3.3.4). Catalysed by protoporphyrinogen/coproporphyrinogen III oxidase: FOXG_00104.
Step 8: Protoporphyrin <=> Heme. Protoporphyrin + Fe2+ <=> Heme + 2 H+ (R00310, EC 4.98.1.1). Catalysed by protoporphyrin/coproporphyrin ferrochelatase: FOXG_06385.

[Shikimate pathway, phosphoenolpyruvate + erythrose-4P => chorismate (module M00022, complete in this genome)]
Step 1: Phosphoenolpyruvate + D-Erythrose 4-phosphate <=> 2-Dehydro-3-deoxy-D-arabino-heptonate 7-phosphate. Phosphoenolpyruvate + D-Erythrose 4-phosphate + H2O <=> 2-Dehydro-3-deoxy-D-arabino-heptonate 7-phosphate + Orthophosphate (R01826, EC 2.5.1.54). Catalysed by 3-deoxy-7-phosphoheptulonate synthase: FOXG_00577, FOXG_03487, FOXG_11204, FOXG_11902.
Step 2: 2-Dehydro-3-deoxy-D-arabino-heptonate 7-phosphate <=> 3-Dehydroquinate. 2-Dehydro-3-deoxy-D-arabino-heptonate 7-phosphate <=> 3-Dehydroquinate + Orthophosphate (R03083, EC 4.2.3.4). Catalysed by 3-dehydroquinate synthase: FOXG_15363; pentafunctional AROM polypeptide: FOXG_13955.
Step 3: 3-Dehydroquinate <=> 3-Dehydroshikimate. 3-Dehydroquinate <=> 3-Dehydroshikimate + H2O (R03084, EC 4.2.1.10). Catalysed by 3-dehydroquinate dehydratase I: FOXG_05376; 3-dehydroquinate dehydratase II: FOXG_08706; pentafunctional AROM polypeptide: FOXG_13955.
Step 4: 3-Dehydroshikimate <=> Shikimate. Shikimate + NADP+ <=> 3-Dehydroshikimate + NADPH + H+ (R02413, EC 1.1.1.25). Catalysed by pentafunctional AROM polypeptide: FOXG_13955.
Step 5: Shikimate <=> Shikimate 3-phosphate. ATP + Shikimate <=> ADP + Shikimate 3-phosphate (R02412, EC 2.7.1.71). Catalysed by pentafunctional AROM polypeptide: FOXG_13955.
Step 6: Shikimate 3-phosphate <=> 5-O-(1-Carboxyvinyl)-3-phosphoshikimate. Phosphoenolpyruvate + Shikimate 3-phosphate <=> Orthophosphate + 5-O-(1-Carboxyvinyl)-3-phosphoshikimate (R03460, EC 2.5.1.19). Catalysed by pentafunctional AROM polypeptide: FOXG_13955.
Step 7: 5-O-(1-Carboxyvinyl)-3-phosphoshikimate <=> Chorismate. 5-O-(1-Carboxyvinyl)-3-phosphoshikimate <=> Chorismate + Orthophosphate (R01714, EC 4.2.3.5). Catalysed by chorismate synthase: FOXG_11059.

[C5 isoprenoid biosynthesis, mevalonate pathway (module M00095, complete in this genome)]
Step 1: Acetyl-CoA <=> Acetoacetyl-CoA. 2 Acetyl-CoA <=> CoA + Acetoacetyl-CoA (R00238, EC 2.3.1.16, 2.3.1.9). Catalysed by acetyl-CoA C-acetyltransferase: FOXG_05921, FOXG_08599, FOXG_16673, FOXG_16735; acetyl-CoA acyltransferase 1: FOXG_02954, FOXG_04827, FOXG_06200, FOXG_11385, FOXG_13516.
Step 2: Acetoacetyl-CoA + Acetyl-CoA <=> (S)-3-Hydroxy-3-methylglutaryl-CoA. (S)-3-Hydroxy-3-methylglutaryl-CoA + CoA <=> Acetyl-CoA + H2O + Acetoacetyl-CoA (R01978, EC 2.3.3.10). Catalysed by hydroxymethylglutaryl-CoA synthase: FOXG_05976.
Step 3: (S)-3-Hydroxy-3-methylglutaryl-CoA <=> (R)-Mevalonate. (R)-Mevalonate + CoA + 2 NADP+ <=> (S)-3-Hydroxy-3-methylglutaryl-CoA + 2 NADPH + 2 H+ (R02082, EC 1.1.1.34). Catalysed by hydroxymethylglutaryl-CoA reductase (NADPH): FOXG_05833.
Step 4: (R)-Mevalonate <=> (R)-5-Phosphomevalonate. ATP + (R)-Mevalonate <=> ADP + (R)-5-Phosphomevalonate (R02245, EC 2.7.1.36). Catalysed by mevalonate kinase: FOXG_07592.
Step 5: (R)-5-Phosphomevalonate <=> (R)-5-Diphosphomevalonate. ATP + (R)-5-Phosphomevalonate <=> ADP + (R)-5-Diphosphomevalonate (R03245, EC 2.7.4.2). Catalysed by phosphomevalonate kinase: FOXG_08320.
Step 6: (R)-5-Diphosphomevalonate <=> Isopentenyl diphosphate. ATP + (R)-5-Diphosphomevalonate <=> ADP + Orthophosphate + Isopentenyl diphosphate + CO2 (R01121, EC 4.1.1.33). Catalysed by diphosphomevalonate decarboxylase: FOXG_04972.
Step 7: Isopentenyl diphosphate <=> Dimethylallyl diphosphate (R01123, EC 5.3.3.2). Catalysed by isopentenyl-diphosphate Delta-isomerase: FOXG_08344.

[Tryptophan biosynthesis, chorismate => tryptophan (module M00023, complete in this genome)]
Step 1: Chorismate <=> Anthranilate. Chorismate + Ammonia <=> Anthranilate + Pyruvate + H2O (R00985, EC 4.1.3.27). Catalysed by anthranilate synthase component I: FOXG_02436; anthranilate synthase / indole-3-glycerol phosphate synthase / phosphoribosylanthranilate isomerase: FOXG_09352. Alternatively: Chorismate + L-Glutamine <=> Anthranilate + Pyruvate + L-Glutamate (R00986, EC 4.1.3.27). Catalysed by anthranilate synthase component I: FOXG_02436; anthranilate synthase / indole-3-glycerol phosphate synthase / phosphoribosylanthranilate isomerase: FOXG_09352.
Step 2: Anthranilate <=> N-(5-Phospho-D-ribosyl)anthranilate. N-(5-Phospho-D-ribosyl)anthranilate + Diphosphate <=> Anthranilate + 5-Phospho-alpha-D-ribose 1-diphosphate (R01073, EC 2.4.2.18). Catalysed by anthranilate phosphoribosyltransferase: FOXG_00450.
Step 3: N-(5-Phospho-D-ribosyl)anthranilate <=> 1-(2-Carboxyphenylamino)-1-deoxy-D-ribulose 5-phosphate (R03509, EC 5.3.1.24). Catalysed by anthranilate synthase / indole-3-glycerol phosphate synthase / phosphoribosylanthranilate isomerase: FOXG_09352.
Step 4: 1-(2-Carboxyphenylamino)-1-deoxy-D-ribulose 5-phosphate <=> Indoleglycerol phosphate. 1-(2-Carboxyphenylamino)-1-deoxy-D-ribulose 5-phosphate <=> Indoleglycerol phosphate + CO2 + H2O (R03508, EC 4.1.1.48). Catalysed by anthranilate synthase / indole-3-glycerol phosphate synthase / phosphoribosylanthranilate isomerase: FOXG_09352.
Step 5: Indoleglycerol phosphate <=> L-Tryptophan. L-Serine + Indoleglycerol phosphate <=> L-Tryptophan + D-Glyceraldehyde 3-phosphate + H2O (R02722, EC 4.2.1.20). Catalysed by tryptophan synthase: FOXG_12668; tryptophan synthase beta chain: FOXG_13499.

[Glyoxylate cycle (module M00012, complete in this genome)]
Step 1: Acetyl-CoA + Oxaloacetate <=> Citrate. Citrate + CoA <=> Acetyl-CoA + H2O + Oxaloacetate (R00351, EC 2.3.3.1, 2.3.3.5). Catalysed by citrate synthase: FOXG_01304, FOXG_11291, FOXG_14733.
Step 2: Citrate <=> cis-Aconitate. Citrate <=> cis-Aconitate + H2O (R01325, EC 4.2.1.3). Catalysed by aconitate hydratase: FOXG_03713, FOXG_13258.
Step 3: cis-Aconitate <=> Isocitrate. Isocitrate <=> cis-Aconitate + H2O (R01900, EC 4.2.1.3). Catalysed by aconitate hydratase: FOXG_03713, FOXG_13258.
Step 4: Isocitrate <=> Glyoxylate. Isocitrate <=> Succinate + Glyoxylate (R00479, EC 4.1.3.1). Catalysed by isocitrate/methylisocitrate lyase: FOXG_01303, FOXG_05529.
Step 5: Acetyl-CoA + Glyoxylate <=> (S)-Malate. (S)-Malate + CoA <=> Acetyl-CoA + H2O + Glyoxylate (R00472, EC 2.3.3.9). Catalysed by malate synthase: FOXG_03099.
Step 6: (S)-Malate <=> Oxaloacetate. (S)-Malate + NAD+ <=> Oxaloacetate + NADH + H+ (R00342, EC 1.1.1.37). Catalysed by malate dehydrogenase: FOXG_07483, FOXG_10419, FOXG_10533.

[Threonine biosynthesis, aspartate => homoserine => threonine (module M00018, complete in this genome)]
Step 1: L-Aspartate <=> 4-Phospho-L-aspartate. ATP + L-Aspartate <=> ADP + 4-Phospho-L-aspartate (R00480, EC 2.7.2.4). Catalysed by aspartate kinase: FOXG_01470, FOXG_15247.
Step 2: 4-Phospho-L-aspartate <=> L-Aspartate 4-semialdehyde. L-Aspartate 4-semialdehyde + Orthophosphate + NADP+ <=> 4-Phospho-L-aspartate + NADPH + H+ (R02291, EC 1.2.1.11). Catalysed by aspartate-semialdehyde dehydrogenase: FOXG_03301.
Step 3: L-Aspartate 4-semialdehyde <=> L-Homoserine. L-Homoserine + NAD+ <=> L-Aspartate 4-semialdehyde + NADH + H+ (R01773, EC 1.1.1.3). Catalysed by homoserine dehydrogenase: FOXG_05956. Alternatively: L-Homoserine + NADP+ <=> L-Aspartate 4-semialdehyde + NADPH + H+ (R01775, EC 1.1.1.3). Catalysed by homoserine dehydrogenase: FOXG_05956.
Step 4: L-Homoserine <=> O-Phospho-L-homoserine. ATP + L-Homoserine <=> ADP + O-Phospho-L-homoserine (R01771, EC 2.7.1.39). Catalysed by homoserine kinase: FOXG_05127.
Step 5: O-Phospho-L-homoserine <=> L-Threonine. O-Phospho-L-homoserine + H2O <=> L-Threonine + Orthophosphate (R01466, EC 4.2.3.1). Catalysed by threonine synthase: FOXG_08718.

[Lycopene biosynthesis, geranylgeranyl-PP => lycopene (module M00097, complete in this genome)]
Step 1: Geranylgeranyl diphosphate <=> Prephytoene diphosphate. 2 Geranylgeranyl diphosphate <=> Diphosphate + Prephytoene diphosphate (R02065, EC 2.5.1.32). Catalysed by 15-cis-phytoene synthase / lycopene beta-cyclase: FOXG_12144.
Step 2: Prephytoene diphosphate <=> 15-cis-Phytoene. Prephytoene diphosphate <=> Diphosphate + 15-cis-Phytoene (R04218, EC 2.5.1.32). Catalysed by 15-cis-phytoene synthase / lycopene beta-cyclase: FOXG_12144.
Step 3: 15-cis-Phytoene <=> 15,9'-dicis-Phytofluene. Reaction R09653. No gene is listed for this step.
Step 4: 15,9'-dicis-Phytofluene <=> 9,15,9'-tricis-zeta-Carotene. Reaction R09654. No gene is listed for this step.
Step 5: 9,15,9'-tricis-zeta-Carotene <=> 9,9'-dicis-zeta-Carotene. Reaction R09655. No gene is listed for this step.
Step 6: 9,9'-dicis-zeta-Carotene <=> 7,9,9'-tricis-Neurosporene. Reaction R09656. No gene is listed for this step.
Step 7: 7,9,9'-tricis-Neurosporene <=> 7,9,7',9'-tetracis-Lycopene. Reaction R09658. No gene is listed for this step.
Step 8: 7,9,7',9'-tetracis-Lycopene <=> Lycopene. Reaction R07512. No gene is listed for this step.
Step 9: From the product of step 2: 15-cis-Phytoene <=> all-trans-Phytofluene. 15-cis-Phytoene + Acceptor <=> all-trans-Phytofluene + Reduced acceptor (R09692, EC 1.3.99.30). Catalysed by phytoene desaturase (3,4-didehydrolycopene-forming): FOXG_12143.
Step 10: all-trans-Phytofluene <=> all-trans-zeta-Carotene. all-trans-Phytofluene + Acceptor <=> all-trans-zeta-Carotene + Reduced acceptor (R04787, EC 1.3.99.30). Catalysed by phytoene desaturase (3,4-didehydrolycopene-forming): FOXG_12143.
Step 11: all-trans-zeta-Carotene <=> all-trans-Neurosporene. all-trans-zeta-Carotene + Reduced acceptor + Oxygen <=> all-trans-Neurosporene + 2 H2O + Acceptor (R04798, EC 1.3.99.30). Catalysed by phytoene desaturase (3,4-didehydrolycopene-forming): FOXG_12143.
Step 12: all-trans-Neurosporene <=> Lycopene. all-trans-Neurosporene + Reduced acceptor + Oxygen <=> Lycopene + Acceptor + 2 H2O (R04800, EC 1.3.99.30). Catalysed by phytoene desaturase (3,4-didehydrolycopene-forming): FOXG_12143.

[Leucine biosynthesis, 2-oxoisovalerate => 2-oxoisocaproate (module M00432, complete in this genome)]
Step 1: 3-Methyl-2-oxobutanoic acid + Acetyl-CoA <=> alpha-Isopropylmalate. alpha-Isopropylmalate + CoA <=> Acetyl-CoA + 3-Methyl-2-oxobutanoic acid + H2O (R01213, EC 2.3.3.13). Catalysed by 2-isopropylmalate synthase: FOXG_02315.
Step 2: alpha-Isopropylmalate <=> (2R,3S)-3-Isopropylmalate. alpha-Isopropylmalate <=> 2-Isopropylmaleate + H2O (R03968, EC 4.2.1.33). Catalysed by 3-isopropylmalate dehydratase: FOXG_06292. Then: (2R,3S)-3-Isopropylmalate <=> 2-Isopropylmaleate + H2O (R04001, EC 4.2.1.33). Catalysed by 3-isopropylmalate dehydratase: FOXG_06292.
Step 3: (2R,3S)-3-Isopropylmalate => 4-Methyl-2-oxopentanoate. (2R,3S)-3-Isopropylmalate + NAD+ <=> (2S)-2-Isopropyl-3-oxosuccinate + NADH + H+ (R04426, EC 1.1.1.85). Catalysed by 3-isopropylmalate dehydrogenase: FOXG_02267, FOXG_04798, FOXG_07826. Then: 4-Methyl-2-oxopentanoate + CO2 <=> (2S)-2-Isopropyl-3-oxosuccinate (R01652). Non-enzymatic.

[Neurosporaxanthin biosynthesis, fungi, lycopene => neurosporaxanthin (module M01042, complete in this genome)]
Step 1: Lycopene <=> 3,4-Dehydrolycopene. Lycopene + Reduced acceptor + Oxygen <=> 3,4-Dehydrolycopene + Acceptor + H2O (R07518, EC 1.3.99.30). Catalysed by phytoene desaturase (3,4-didehydrolycopene-forming): FOXG_12143.
Step 2: 3,4-Dehydrolycopene <=> Torulene (R10508, EC 5.5.1.19). Catalysed by 15-cis-phytoene synthase / lycopene beta-cyclase: FOXG_12144.
Step 3: Torulene <=> 4'-Apo-beta,psi-caroten-4'-al. Torulene + Oxygen <=> 4'-Apo-beta,psi-caroten-4'-al + 3-Methyl-2-butenal (R09782, EC 1.13.11.59). Catalysed by torulene dioxygenase: FOXG_10608.
Step 4: 4'-Apo-beta,psi-caroten-4'-al <=> Neurosporaxanthin. 4'-Apo-beta,psi-caroten-4'-al + NAD+ + H2O <=> Neurosporaxanthin + NADH + H+ (R09783, EC 1.2.1.82). Catalysed by beta-apo-4'-carotenal oxygenase: FOXG_05463.

[Phenylalanine biosynthesis, chorismate => phenylpyruvate => phenylalanine (module M00024, complete in this genome)]
Step 1: Chorismate <=> Prephenate (R01715, EC 5.4.99.5). Catalysed by chorismate mutase: FOXG_06307.
Step 2: Prephenate <=> Phenylpyruvate. Prephenate <=> Phenylpyruvate + H2O + CO2 (R01373, EC 4.2.1.51). Catalysed by prephenate dehydratase: FOXG_09415.
Step 3: Phenylpyruvate <=> L-Phenylalanine. L-Phenylalanine + 2-Oxoglutarate <=> Phenylpyruvate + L-Glutamate (R00694, EC 2.6.1.1, 2.6.1.5, 2.6.1.57, 2.6.1.9). Catalysed by histidinol-phosphate aminotransferase: FOXG_06353; aromatic amino acid aminotransferase I / 2-aminoadipate transaminase: FOXG_00100, FOXG_05640, FOXG_09911; aspartate aminotransferase, cytoplasmic: FOXG_02529, FOXG_08326, FOXG_10787, FOXG_13157, FOXG_15613, FOXG_16069, FOXG_18864; aspartate aminotransferase, mitochondrial: FOXG_12671.

[C10-C20 isoprenoid biosynthesis, non-plant eukaryotes (module M00367, complete in this genome)]
Step 1: Dimethylallyl diphosphate + Isopentenyl diphosphate <=> Geranyl diphosphate. Dimethylallyl diphosphate + Isopentenyl diphosphate <=> Diphosphate + Geranyl diphosphate (R01658, EC 2.5.1.1). Catalysed by farnesyl diphosphate synthase: FOXG_02039; geranylgeranyl diphosphate synthase, type III: FOXG_05311.
Step 2: Geranyl diphosphate + Isopentenyl diphosphate <=> trans,trans-Farnesyl diphosphate. Geranyl diphosphate + Isopentenyl diphosphate <=> Diphosphate + trans,trans-Farnesyl diphosphate (R02003, EC 2.5.1.10). Catalysed by farnesyl diphosphate synthase: FOXG_02039; geranylgeranyl diphosphate synthase, type III: FOXG_05311.
Step 3: trans,trans-Farnesyl diphosphate + Isopentenyl diphosphate <=> Geranylgeranyl diphosphate. trans,trans-Farnesyl diphosphate + Isopentenyl diphosphate <=> Diphosphate + Geranylgeranyl diphosphate (R02061, EC 2.5.1.29). Catalysed by geranylgeranyl diphosphate synthase, type III: FOXG_05311.

[Ergocalciferol biosynthesis, FPP => ergosterol/ergocalciferol (module M00102, partly present)]
Step 1: trans,trans-Farnesyl diphosphate <=> Presqualene diphosphate. 2 trans,trans-Farnesyl diphosphate <=> Diphosphate + Presqualene diphosphate (R00702, EC 2.5.1.21). Catalysed by farnesyl-diphosphate farnesyltransferase: FOXG_06061.
Step 2: Presqualene diphosphate <=> Squalene. Presqualene diphosphate + NADPH + H+ <=> Diphosphate + Squalene + NADP+ (R02872, EC 2.5.1.21). Catalysed by farnesyl-diphosphate farnesyltransferase: FOXG_06061.
Step 3: Squalene <=> (S)-2,3-Epoxysqualene. Squalene + Oxygen + [Reduced NADPH---hemoprotein reductase] <=> (S)-2,3-Epoxysqualene + [Oxidized NADPH---hemoprotein reductase] + H2O (R02874, EC 1.14.14.17). Catalysed by squalene monooxygenase: FOXG_08495.
Step 4: (S)-2,3-Epoxysqualene <=> Lanosterol (R03199, EC 5.4.99.7). Catalysed by lanosterol synthase: FOXG_07651.
Step 5: Lanosterol <=> 4,4-Dimethyl-5alpha-cholesta-8,14,24-trien-3beta-ol. Lanosterol + 3 [Reduced NADPH---hemoprotein reductase] + 3 Oxygen <=> 4,4-Dimethyl-5alpha-cholesta-8,14,24-trien-3beta-ol + Formate + 3 [Oxidized NADPH---hemoprotein reductase] + 4 H2O (R05640, EC 1.14.14.154). Catalysed by sterol 14alpha-demethylase: FOXG_00394, FOXG_11545, FOXG_13138.
Step 6: 4,4-Dimethyl-5alpha-cholesta-8,14,24-trien-3beta-ol <=> 14-Demethyllanosterol. 14-Demethyllanosterol + NADP+ <=> 4,4-Dimethyl-5alpha-cholesta-8,14,24-trien-3beta-ol + NADPH + H+ (R05639, EC 1.3.1.70). Catalysed by Delta14-sterol reductase: FOXG_02348, FOXG_10757.
Step 7: 14-Demethyllanosterol <=> 4alpha-Methylzymosterol-4-carboxylate. 14-Demethyllanosterol + 6 Ferrocytochrome b5 + 3 Oxygen + 6 H+ <=> 4alpha-Methylzymosterol-4-carboxylate + 6 Ferricytochrome b5 + 4 H2O (R07509, EC 1.14.18.9). Catalysed by methylsterol monooxygenase: FOXG_08223.
Step 8: 4alpha-Methylzymosterol-4-carboxylate <=> 3-Keto-4-methylzymosterol. 4alpha-Methylzymosterol-4-carboxylate + NADP+ <=> 3-Keto-4-methylzymosterol + NADPH + H+ + CO2 (R07494, EC 1.1.1.170). Catalysed by sterol-4alpha-carboxylate 3-dehydrogenase (decarboxylating): FOXG_00186, FOXG_03780, FOXG_18054.
Step 9: 3-Keto-4-methylzymosterol <=> 4alpha-Methylzymosterol. 3-Keto-4-methylzymosterol + NADPH + H+ <=> 4alpha-Methylzymosterol + NADP+ (R07495, EC 1.1.1.270). Catalysed by 3-keto steroid reductase: FOXG_06186.
Step 10: 4alpha-Methylzymosterol <=> 4alpha-Carboxy-5alpha-cholesta-8,24-dien-3beta-ol. 4alpha-Methylzymosterol + 6 Ferrocytochrome b5 + 3 Oxygen + 6 H+ <=> 4alpha-Carboxy-5alpha-cholesta-8,24-dien-3beta-ol + 6 Ferricytochrome b5 + 4 H2O (R12403, EC 1.14.18.9). Catalysed by methylsterol monooxygenase: FOXG_08223.
Step 11: 4alpha-Carboxy-5alpha-cholesta-8,24-dien-3beta-ol <=> Zymosterone. 4alpha-Carboxy-5alpha-cholesta-8,24-dien-3beta-ol + NADP+ <=> Zymosterone + NADPH + H+ + CO2 (R12404, EC 1.1.1.170). Catalysed by sterol-4alpha-carboxylate 3-dehydrogenase (decarboxylating): FOXG_00186, FOXG_03780, FOXG_18054.
Step 12: Zymosterone <=> Zymosterol. Zymosterone + NADPH + H+ <=> Zymosterol + NADP+ (R12405, EC 1.1.1.270). Catalysed by 3-keto steroid reductase: FOXG_06186.
Step 13: Zymosterol <=> Fecosterol. S-Adenosyl-L-methionine + Zymosterol <=> S-Adenosyl-L-homocysteine + Fecosterol (R04427, EC 2.1.1.41). Catalysed by sterol 24-C-methyltransferase: FOXG_08765, FOXG_15629.
Step 14: Fecosterol => Episterol. Reaction R07497. No gene is listed for this step.
Step 15: Episterol <=> 5-Dehydroepisterol. Episterol + 2 Ferrocytochrome b5 + Oxygen + 2 H+ <=> 5-Dehydroepisterol + 2 Ferricytochrome b5 + 2 H2O (R07491, EC 1.14.19.20). Catalysed by Delta7-sterol 5-desaturase: FOXG_09168, FOXG_10530.
Step 16: 5-Dehydroepisterol <=> Ergosta-5,7,22,24(28)-tetraen-3beta-ol. 5-Dehydroepisterol + NADPH + H+ + Oxygen <=> Ergosta-5,7,22,24(28)-tetraen-3beta-ol + NADP+ + 2 H2O (R07506, EC 1.14.19.41). Catalysed by sterol 22-desaturase: FOXG_04166, FOXG_09685.
Step 17: Ergosta-5,7,22,24(28)-tetraen-3beta-ol <=> Ergosterol. Ergosterol + NADP+ <=> Ergosta-5,7,22,24(28)-tetraen-3beta-ol + NADPH + H+ (R05641, EC 1.3.1.71). Catalysed by Delta24(24(1))-sterol reductase: FOXG_05355, FOXG_16547.
Step 18: Ergosterol => Vitamin D2. Ergosterol + hn <=> Vitamin D2 (R03677). Non-enzymatic.

[Heme biosynthesis, plants and bacteria, glutamate => heme (module M00121, partly present)]
Step 1: L-Glutamate <=> L-Glutamyl-tRNA(Glu). tRNA(Glu) + L-Glutamate + ATP <=> L-Glutamyl-tRNA(Glu) + Diphosphate + AMP (R05578, EC 6.1.1.17). Catalysed by glutamyl-tRNA synthetase: FOXG_11515, FOXG_13642.
Step 2: L-Glutamyl-tRNA(Glu) <=> (S)-4-Amino-5-oxopentanoate. Reaction R04109. No gene is listed for this step.
Step 3: (S)-4-Amino-5-oxopentanoate <=> 5-Aminolevulinate. 5-Aminolevulinate <=> (S)-4-Amino-5-oxopentanoate (R02272, EC 5.4.3.8). Catalysed by glutamate-1-semialdehyde 2,1-aminomutase: FOXG_00203, FOXG_00658, FOXG_17214.
Step 4: 5-Aminolevulinate <=> Porphobilinogen. Reaction R00036 (FOXG_05445), as in step 2 of module M00868.
Step 5: Porphobilinogen <=> Hydroxymethylbilane. Reaction R00084 (FOXG_09030), as in step 3 of module M00868.
Step 6: Hydroxymethylbilane <=> Uroporphyrinogen III. Reaction R03165 (FOXG_08142), as in step 4 of module M00868.
Step 7: Uroporphyrinogen III <=> Coproporphyrinogen III. Reaction R03197 (FOXG_17784), as in step 5 of module M00868.
Step 8: Coproporphyrinogen III <=> Protoporphyrinogen IX. Reaction R03220 (FOXG_12664), as in step 6 of module M00868.
Step 9: Protoporphyrinogen IX <=> Protoporphyrin. Reaction R03222 (FOXG_00104), as in step 7 of module M00868.
Step 10: Protoporphyrin <=> Heme. Reaction R00310 (FOXG_06385), as in step 8 of module M00868.

[Photorespiration (module M00532, partly present)]
Step 1: D-Ribulose 1,5-bisphosphate <=> 2-Phosphoglycolate + 3-Phospho-D-glycerate. Reaction R03140. No gene is listed for this step.
Step 2: 2-Phosphoglycolate <=> Glycolate. 2-Phosphoglycolate + H2O <=> Glycolate + Orthophosphate (R01334, EC 3.1.3.18). Catalysed by phosphoglycolate phosphatase: FOXG_16855.
Step 3: Glycolate + Oxygen <=> Glyoxylate + Hydrogen peroxide (R00475, EC 1.1.3.15). Catalysed by (S)-2-hydroxy-acid oxidase: FOXG_15238, FOXG_17240.
Step 4: Hydrogen peroxide <=> Oxygen. 2 Hydrogen peroxide <=> Oxygen + 2 H2O (R00009, EC 1.11.1.6). Catalysed by catalase: FOXG_02357, FOXG_02405, FOXG_03915, FOXG_04808, FOXG_08697, FOXG_15294, FOXG_16836.
Step 5: From the product of step 3: Glyoxylate + L-Glutamate <=> 2-Oxoglutarate + Glycine. Glycine + 2-Oxoglutarate <=> Glyoxylate + L-Glutamate (R00372, EC 2.6.1.44). Catalysed by alanine-glyoxylate transaminase / serine-glyoxylate transaminase / serine-pyruvate transaminase: FOXG_12829.
* Alternative to step 5: Glyoxylate => Glycine. L-Alanine + Glyoxylate <=> Pyruvate + Glycine (R00369, EC 2.6.1.44). Catalysed by alanine-glyoxylate transaminase / serine-glyoxylate transaminase / serine-pyruvate transaminase: FOXG_12829.
Step 6: Glycine <=> L-Serine. 5,10-Methylenetetrahydrofolate + Glycine + H2O <=> Tetrahydrofolate + L-Serine (R00945, EC 2.1.2.1). Catalysed by glycine hydroxymethyltransferase: FOXG_03471, FOXG_05554, FOXG_08042.
Step 7: L-Serine + Glyoxylate <=> Hydroxypyruvate + Glycine (R00588, EC 2.6.1.45). Catalysed by alanine-glyoxylate transaminase / serine-glyoxylate transaminase / serine-pyruvate transaminase: FOXG_12829.
Step 8: Hydroxypyruvate <=> D-Glycerate. D-Glycerate + NAD+ <=> Hydroxypyruvate + NADH + H+ (R01388, EC 1.1.1.26). Catalysed by glyoxylate reductase: FOXG_07482, FOXG_09272.
Step 9: D-Glycerate <=> 3-Phospho-D-glycerate. ATP + D-Glycerate <=> ADP + 3-Phospho-D-glycerate (R01514, EC 2.7.1.31). Catalysed by D-glycerate 3-kinase: FOXG_05881, FOXG_06346.
Step 10: From the product of step 7: Glycine <=> Ammonia. Glycine + Tetrahydrofolate + NAD+ <=> 5,10-Methylenetetrahydrofolate + Ammonia + CO2 + NADH + H+ (R01221, EC 1.4.1.27). Catalysed by glycine cleavage system P protein (glycine dehydrogenase): FOXG_03469; dihydrolipoyl dehydrogenase: FOXG_08155; glycine cleavage system T protein (aminomethyltransferase): FOXG_00240.

[Siroheme biosynthesis, glutamyl-tRNA => siroheme (module M00846, partly present)]
Step 1: L-Glutamyl-tRNA(Glu) <=> (S)-4-Amino-5-oxopentanoate. Reaction R04109. No gene is listed for this step.
Step 2: (S)-4-Amino-5-oxopentanoate <=> 5-Aminolevulinate. Reaction R02272 (FOXG_00203, FOXG_00658, FOXG_17214), as in step 3 of module M00121.
Step 3: 5-Aminolevulinate <=> Porphobilinogen. Reaction R00036 (FOXG_05445), as in step 2 of module M00868.
Step 4: Porphobilinogen <=> Hydroxymethylbilane. Reaction R00084 (FOXG_09030), as in step 3 of module M00868.
Step 5: Hydroxymethylbilane <=> Uroporphyrinogen III. Reaction R03165 (FOXG_08142), as in step 4 of module M00868.
Step 6: Uroporphyrinogen III <=> Precorrin 2. 2 S-Adenosyl-L-methionine + Uroporphyrinogen III <=> 2 S-Adenosyl-L-homocysteine + Precorrin 2 (R03194, EC 2.1.1.107). Catalysed by uroporphyrin-III C-methyltransferase: FOXG_06140.
Step 7: Precorrin 2 <=> Sirohydrochlorin. Precorrin 2 + NAD+ <=> Sirohydrochlorin + NADH + H+ (R03947, EC 1.3.1.76). Catalysed by precorrin-2 dehydrogenase / sirohydrochlorin ferrochelatase: FOXG_11407.
Step 8: Sirohydrochlorin <=> Siroheme. Siroheme + 2 H+ <=> Fe2+ + Sirohydrochlorin (R02864, EC 4.99.1.4). Catalysed by precorrin-2 dehydrogenase / sirohydrochlorin ferrochelatase: FOXG_11407.

[Pantothenate biosynthesis, valine/L-aspartate => pantothenate (module M00119, partly present)]
Step 1: L-Valine <=> 3-Methyl-2-oxobutanoic acid. Reaction R01214 (FOXG_06208, FOXG_08699, FOXG_11975, FOXG_13660, FOXG_15207), as in step 5 of module M00019.
Step 2: 3-Methyl-2-oxobutanoic acid <=> 2-Dehydropantoate. 5,10-Methylenetetrahydrofolate + 3-Methyl-2-oxobutanoic acid + H2O <=> Tetrahydrofolate + 2-Dehydropantoate (R01226, EC 2.1.2.11). Catalysed by 3-methyl-2-oxobutanoate hydroxymethyltransferase: FOXG_05929.
Step 3: 2-Dehydropantoate <=> (R)-Pantoate. (R)-Pantoate + NADP+ <=> 2-Dehydropantoate + NADPH + H+ (R02472, EC 1.1.1.169). Catalysed by 2-dehydropantoate 2-reductase: FOXG_03425, FOXG_10568, FOXG_10768, FOXG_11846.
Step 4: New starting compound: L-Aspartate <=> beta-Alanine. L-Aspartate <=> beta-Alanine + CO2 (R00489, EC 4.1.1.15). Catalysed by glutamate decarboxylase: FOXG_01784, FOXG_10235, FOXG_11134.
Step 5: (R)-Pantoate + beta-Alanine <=> Pantothenate. ATP + (R)-Pantoate + beta-Alanine <=> AMP + Diphosphate + Pantothenate (R02473, EC 6.3.2.1). Catalysed by pantoate--beta-alanine ligase: FOXG_11445.

[Ornithine-ammonia cycle (module M00978, partly present)]
Step 1: Ammonia <=> L-Glutamine. ATP + L-Glutamate + Ammonia <=> ADP + Orthophosphate + L-Glutamine (R00253, EC 6.3.1.2). Catalysed by glutamine synthetase: FOXG_01301, FOXG_05182, FOXG_10902.
Step 2: L-Glutamine <=> Carbamoyl phosphate. 2 ATP + L-Glutamine + HCO3- + H2O <=> 2 ADP + Orthophosphate + L-Glutamate + Carbamoyl phosphate (R00575, EC 6.3.5.5). Catalysed by carbamoyl-phosphate synthase large subunit: FOXG_00172; carbamoyl-phosphate synthase small subunit: FOXG_06251; carbamoyl-phosphate synthase / aspartate carbamoyltransferase: FOXG_06351.
Step 3: Carbamoyl phosphate <=> L-Citrulline. Carbamoyl phosphate + L-Ornithine <=> Orthophosphate + L-Citrulline (R01398, EC 2.1.3.3). Catalysed by ornithine carbamoyltransferase: FOXG_08031.
Step 4: L-Citrulline <=> N-(L-Arginino)succinate. ATP + L-Citrulline + L-Aspartate <=> AMP + Diphosphate + N-(L-Arginino)succinate (R01954, EC 6.3.4.5). Catalysed by argininosuccinate synthase: FOXG_07808, FOXG_13797.
Step 5: N-(L-Arginino)succinate <=> L-Arginine. N-(L-Arginino)succinate <=> Fumarate + L-Arginine (R01086, EC 4.3.2.1). Catalysed by argininosuccinate lyase: FOXG_01957, FOXG_06253.
Step 6: L-Arginine <=> CO2 + Ammonia. Reaction R13308. No gene is listed for this step.

[Fusarinine C biosynthesis, ornithine => fusarinine C (module M01071, partly present)]
Step 1: (R)-Mevalonate <=> Mevalonyl-CoA (R13751). Catalysed by mevalonyl-CoA ligase: FOXG_13905.
Step 2: Mevalonyl-CoA => Anhydromevalonyl-CoA. Reaction R13752. No gene is listed for this step.
Step 3: New starting compound: L-Ornithine => N5-Hydroxy-L-ornithine. L-Ornithine + NADH + H+ + Oxygen <=> N5-Hydroxy-L-ornithine + NAD+ + H2O (R10790, EC 1.14.13.196). Catalysed by L-ornithine N5-monooxygenase: FOXG_06447. Alternatively: L-Ornithine + NADPH + H+ + Oxygen <=> N5-Hydroxy-L-ornithine + NADP+ + H2O (R10789, EC 1.14.13.195, 1.14.13.196). Catalysed by L-ornithine N5-monooxygenase: FOXG_06447.
Step 4: Anhydromevalonyl-CoA + N5-Hydroxy-L-ornithine => N5-Anhydromevalonyl-N5-hydroxy-L-ornithine. N5-Hydroxy-L-ornithine + Anhydromevalonyl-CoA <=> N5-Anhydromevalonyl-N5-hydroxy-L-ornithine + CoA (R13753, EC 2.3.1.-). Catalysed by N5-hydroxy-L-ornithine N5-transacylase: FOXG_09783.
Step 5: N5-Anhydromevalonyl-N5-hydroxy-L-ornithine => Fusarinine C. 3 N5-Anhydromevalonyl-N5-hydroxy-L-ornithine <=> Fusarinine C (R13754). Catalysed by fusarinine C synthase: FOXG_09785.

[Further reactions]
* Cycloartenol <=> 24-Methylidenecycloartanol. Cycloartenol + S-Adenosyl-L-methionine <=> 24-Methylidenecycloartanol + S-Adenosyl-L-homocysteine (R07481, EC 2.1.1.41). Catalysed by sterol 24-C-methyltransferase: FOXG_08765, FOXG_15629.
* Obtusifoliol <=> 4alpha-Methyl-5alpha-ergosta-8,14,24(28)-trien-3beta-ol. Obtusifoliol + 3 [Reduced NADPH---hemoprotein reductase] + 3 Oxygen <=> 4alpha-Methyl-5alpha-ergosta-8,14,24(28)-trien-3beta-ol + Formate + 3 [Oxidized NADPH---hemoprotein reductase] + 4 H2O (R05731, EC 1.14.14.154). Catalysed by sterol 14alpha-demethylase: FOXG_00394, FOXG_11545, FOXG_13138.
* 4alpha-Methyl-5alpha-ergosta-8,14,24(28)-trien-3beta-ol <=> 4alpha-Methylfecosterol. 4alpha-Methyl-5alpha-ergosta-8,14,24(28)-trien-3beta-ol + NADPH + H+ <=> 4alpha-Methylfecosterol + NADP+ (R07483, EC 1.3.1.70). Catalysed by Delta14-sterol reductase: FOXG_02348, FOXG_10757.
* 4alpha-Methylfecosterol <=> 24-Methylenelophenol (R07484, EC 5.3.3.5). Catalysed by cholestenol Delta-isomerase: FOXG_09408, FOXG_12873.
